lane122s000531_bin.1.o (franciscozorrilla/soil_auxo): Central Metabolism
Organism: an organism or community that the file does not name
4 reactions and 4 genes.
The model file names no subsystems; reactions are grouped by the subsystem or pathway that their identifiers have in BiGG, VMH, KEGG or MetaCyc, so a group may be only a fragment of its pathway.

1. 1,3-propanediol dehydrogenase (13PPDH), EC 1.1.1.202
   3-Hydroxypropanal + H+ + Nicotinamide adenine dinucleotide - reduced <=> 1,3-Propanediol + Nicotinamide adenine dinucleotide  (cytosol)
   Genes: k141_180_flag_0_multi_176_9869_len_322756_128
   Rhea 23188, 23189; KEGG R03119; MetaNetX MNXR94691

2. Inositol 2-dehydrogenase (INS2D), EC 1.1.1.18
   Myo-Inositol + Nicotinamide adenine dinucleotide => 2-Inosose + H+ + Nicotinamide adenine dinucleotide - reduced  (cytosol)
   Genes: k141_113_flag_0_multi_182_9072_len_47225_27 or k141_179_flag_1_multi_180_9957_len_502919_213
   Rhea 16949, 16950; KEGG R01183; MetaNetX MNXR100842

3. 3-oxoacid CoA-transferase (Succinyl-CoA: acetoacetate) (OCOAT1), EC 2.8.3.5
   Acetoacetate + Succinyl-CoA <=> Acetoacetyl-CoA + Succinate  (cytosol)
   Rhea 25480, 25481; KEGG R00410; MetaNetX MNXR102148

4. Pyruvate,phosphate dikinase. (PPDK), EC 2.7.9.1
   ATP + Phosphate + Pyruvate => AMP + H+ + Phosphoenolpyruvate + Diphosphate  (cytosol)
   Genes: k141_75_flag_0_multi_176_7715_len_240425_178
   Rhea 10756, 10757; KEGG R00206; MetaNetX MNXR103107